Histidine metabolism in Staphylococcus aureus M0663
Subsystem of AGORA2 Staphylococcus aureus M0663, a genome-scale metabolic model of Staphylococcus aureus M0663, version 2.01. It holds 17 reactions and 13 genes.

1. ATP phosphoribosyltransferase (ATPPRT), EC 2.4.2.17
   ATP + 5-Phospho-alpha-D-ribose 1-diphosphate → Diphosphate + 1-(5-Phosphoribosyl)-ATP  (cytosol)
   Genes: 1213723.3.2570_2.peg
   MetaNetX MNXR68424

2. phosphoribosyl-ATP pyrophosphatase (PRATPP), EC 3.6.1.31
   Water + 1-(5-Phosphoribosyl)-ATP → proton + Diphosphate + 1-(5-Phosphoribosyl)-AMP  (cytosol)
   Genes: 1213723.3.2562_5_4.peg
   MetaNetX MNXR4426

3. phosphoribosyl-AMP cyclohydrolase (PRAMPC), EC 3.5.4.19
   Water + 1-(5-Phosphoribosyl)-AMP → 1-(5-Phosphoribosyl)-5-[(5-phosphoribosylamino)methylideneamino]imidazole-4-carboxamide  (cytosol)
   Genes: 1213723.3.2562_5_4.peg
   MetaNetX MNXR4424

4. 1-(5-phosphoribosyl)-5-[(5-phosphoribosylamino)methylideneamino)imidazole-4-carboxamide isomerase (PRMICI), EC 5.3.1.16
   1-(5-Phosphoribosyl)-5-[(5-phosphoribosylamino)methylideneamino]imidazole-4-carboxamide ⇌ 5-[(5-phospho-1-deoxyribulos-1-ylamino)methylideneamino]-1-(5-phosphoribosyl)imidazole-4-carboxamide  (cytosol)
   Genes: 1213723.3.2564_6.peg
   MetaNetX MNXR4439

5. Imidazole-glycerol-3-phosphate synthase (IG3PS), EC 2.4.2.-
   L-glutamine + 5-[(5-phospho-1-deoxyribulos-1-ylamino)methylideneamino]-1-(5-phosphoribosyl)imidazole-4-carboxamide → 5-Amino-1-(5-Phospho-D-ribosyl)imidazole-4-carboxamide + D-erythro-1-(Imidazol-4-yl)glycerol 3-phosphate + L-glutamate + proton  (cytosol)
   Genes: 1213723.3.2565_7.peg
   MetaNetX MNXR31741

6. imidazoleglycerol-phosphate dehydratase (IGPDH), EC 4.2.1.19
   D-erythro-1-(Imidazol-4-yl)glycerol 3-phosphate → Water + 3-(Imidazol-4-yl)-2-oxopropyl phosphate  (cytosol)
   Genes: 1213723.3.2566_8.peg
   MetaNetX MNXR3090

7. Histidinol-phosphate aminotransferase (EC 2.6.1.9) (HSTPTr)
   2-Oxoglutarate + L-Histidinol phosphate ⇌ L-glutamate + 3-(Imidazol-4-yl)-2-oxopropyl phosphate  (cytosol)
   MetaNetX MNXR31722

8. histidinol-phosphatase (HISTP), EC 3.1.3.15
   Water + L-Histidinol phosphate → L-Histidinol + hydrogenphosphate  (cytosol)
   MetaNetX MNXR2969

9. histidinol dehydrogenase (HISTD), EC 1.1.1.23
   Water + L-Histidinol + 2 Nicotinamide adenine dinucleotide → 3 proton + L-histidine + 2 Nicotinamide adenine dinucleotide - reduced  (cytosol)
   Genes: 1213723.3.2568_15.peg
   MetaNetX MNXR2968

10. Histidase (HISD), EC 4.3.1.3
   L-histidine → Ammonium + Urocanate  (cytosol)
   Genes: B459_RS09380
   MetaNetX MNXR83116

11. Urocanase (URCN), EC 4.2.1.49
   Water + Urocanate → 4-Imidazolone-5-propanoate  (cytosol)
   Genes: B459_RS07470
   KEGG R02914; MetaNetX MNXR105150

12. Imidazolonepropionase (IZPN), EC 3.5.2.7
   4-Imidazolone-5-propanoate + Water → N-Formimidoyl-L-glutamate + proton  (cytosol)
   Genes: B459_RS07465
   Rhea 23663; KEGG R02288; MetaNetX MNXR100896

13. formimidoylglutamase (FGLU), EC 3.5.3.8
   N-Formimidoyl-L-glutamate + Water + proton → Formamide + L-glutamate  (cytosol)
   Genes: B459_RS07485
   MetaNetX MNXR33152

14. L-histidinol:NAD+ oxidoreductase (HISTDOX)
   L-Histidinol + Nicotinamide adenine dinucleotide ⇌ proton + L-Histidinal + Nicotinamide adenine dinucleotide - reduced  (cytosol)
   Genes: B459_RS09170
   MetaNetX MNXR58251

15. L-histidinal:NAD+ oxidoreductase (HISTLOX)
   Water + L-Histidinal + Nicotinamide adenine dinucleotide → 2 proton + L-histidine + Nicotinamide adenine dinucleotide - reduced  (cytosol)
   Genes: B459_RS09170
   MetaNetX MNXR59227

16. Imidazole Acetaldeyde Dehydrogenase (IMACTD), EC 1.2.1.3
   Water + imidazole-4-acetaldehyde + Nicotinamide adenine dinucleotide → 2 proton + imidazol-4-ylacetate + Nicotinamide adenine dinucleotide - reduced  (cytosol)
   Genes: B459_RS17345
   Rhea 31062; KEGG R04065; MetaNetX MNXR95745

17. iad[c] amidohydrolase (INHINDH), EC 3.5.1.4
   Water + Indole-3-acetamide → indole-3-acetate + Ammonium  (cytosol)
   Genes: B459_RS06230
   MetaNetX MNXR81679